methylgallate degradation in an organism or community that the file does not name
Subsystem of akk_GCF_023516715.1 (Zhangjyfree/fast-mic-manuscript), a genome-scale metabolic model of an organism or community that the file does not name. It holds 4 reactions and 3 genes.

reaction | equation | compartment | EC | gene rule | PMID
rxn00162_c0: oxaloacetate carboxy-lyase (pyruvate-forming) | H+ + Oxaloacetate → CO2 + Pyruvate | cytosol | 1.1.1.40 | NZ_JAMGSI010000001_1_1129 or NZ_JAMGSI010000001_1_748 or NZ_JAMGSI010000001_1_9 | -
rxn15044_c0: D-4-Hydroxy-2-oxoglutarate glyoxylate-lyase | (2R)-2-hydroxy-4-oxopentanedioate ⇌ Pyruvate + Glyoxalate | cytosol | 4.1.1.112 | NZ_JAMGSI010000001_1_748 or NZ_JAMGSI010000001_1_9 | -
rxn00164_c0: 2-Hydroxyethylenedicarboxylate carboxy-lyase (pyruvate-forming) | H+ + enol-Oxaloacetate → CO2 + Pyruvate | cytosol | 4.1.1.112 | NZ_JAMGSI010000001_1_748 or NZ_JAMGSI010000001_1_9 | -
rxn00736_c0: methyloxaloacetate carboxy-lyase (2-oxobutanoate-forming) | H+ + Methyloxaloacetate → CO2 + 2-Oxobutyrate | cytosol | 4.1.1.112 | NZ_JAMGSI010000001_1_748 or NZ_JAMGSI010000001_1_9 | -

Genes: NZ_JAMGSI010000001_1_1129, NZ_JAMGSI010000001_1_748, NZ_JAMGSI010000001_1_9